Lactobacillus crispatus strain UMNLC13 (Tjmoutinho/Lactobacillus): Alanine, aspartate and glutamate metabolism
Organism: Lactobacillus crispatus
9 reactions and 8 genes.
The model file names no subsystems; reactions are grouped by the subsystem or pathway that their identifiers have in BiGG, VMH, KEGG or MetaCyc, so a group may be only a fragment of its pathway.

1. Succinate-semialdehyde:NADP+ oxidoreductase, EC 1.2.1.16, 1.2.1.79
   H2O + NADP + 4-Oxobutanoate → NADPH + Succinate + 2 H+  (cytosol)
   Genes: 47770__SBML_DOTMSBML_DOT__peg_._1791

2. N-Acetyl-L-aspartate amidohydrolase, EC 3.5.1.15
   H2O + N-Acetyl-L-aspartate ⇌ Acetate + L-Aspartate  (cytosol)
   Genes: 47770__SBML_DOTMSBML_DOT__peg_._151

3. L-aspartate:L-glutamine amido-ligase (AMP-forming), EC 6.3.5.4
   H2O + ATP + L-Aspartate + L-Glutamine → PPi + AMP + L-Glutamate + 2 H+ + L-Asparagine  (cytosol)
   Genes: 47770__SBML_DOTMSBML_DOT__peg_._1026

4. L-Glutamate:ammonia ligase (ADP-forming), EC 6.3.1.2
   ATP + NH3 + L-Glutamate → ADP + Phosphate + L-Glutamine + H+  (cytosol)
   Genes: 47770__SBML_DOTMSBML_DOT__peg_._938

5. L-Glutamine amidohydrolase, EC 3.5.1.2, 3.5.1.38, 6.3.5.4
   H2O + L-Glutamine → NH3 + L-Glutamate  (cytosol)
   Genes: 47770__SBML_DOTMSBML_DOT__peg_._155

6. L-Aspartate:2-oxoglutarate aminotransferase, EC 2.6.1.1
   2-Oxoglutarate + L-Aspartate ⇌ L-Glutamate + Oxaloacetate  (cytosol)
   Genes: 47770__SBML_DOTMSBML_DOT__peg_._351

7. L-Aspartate:ammonia ligase (AMP-forming), EC 6.3.1.1, 6.3.5.4
   ATP + NH3 + L-Aspartate → PPi + AMP + 2 H+ + L-Asparagine  (cytosol)
   Genes: 47770__SBML_DOTMSBML_DOT__peg_._306

8. Succinate-semialdehyde:NAD+ oxidoreductase, EC 1.2.1.16, 1.2.1.24
   H2O + NAD + 4-Oxobutanoate → NADH + Succinate + 2 H+  (cytosol)
   Genes: 47770__SBML_DOTMSBML_DOT__peg_._1791

9. Carbon-dioxide:ammonia ligase (ADP-forming,carbamate-phosphorylating), EC 6.3.4.16, 6.3.4.16-
   H2O + 2 ATP + CO2 + NH3 ⇌ 2 ADP + Phosphate + 3 H+ + Carbamoylphosphate  (cytosol)
   Genes: 47770__SBML_DOTMSBML_DOT__peg_._1194